Path2Models BMID000000142396: Atrazine degradation
Organism: Mycobacterium tuberculosis UT205
1 reaction and 3 genes.
The model assigns no subsystems; reactions are grouped by the KEGG pathway of their KEGG reaction, so a group may be only a fragment of its pathway. Arrows are two-way because the pipeline did not curate directions.

1. Urea amidohydrolase, EC 3.5.1.5
   2 H(+) + urea + H2O <-> CO(2) + 2 NH4(+)  (intracellular)
   Genes: UDA_1848 or UDA_1849 or UDA_1850